One subsystem of Path2Models BMID000000140300, a genome-scale metabolic model of Streptococcus pneumoniae (strain 670-6B): 2 reactions and 3 genes.
The model assigns no subsystems; reactions are grouped by the KEGG pathway of their KEGG reaction, so a group may be only a fragment of its pathway. Arrows are two-way because the pipeline did not curate directions.

- H(+) + NADH(2-) + acetyl-CoA(4-) <=> CoA + acetaldehyde + NAD(+) in the intracellular. acetaldehyde:NAD+ oxidoreductase (CoA-acetylating) (EC 1.2.1.10), encoded by SP670_2105 or MetaCyc_GHX7_2135_MONOMER.
- (3E)-2-oxohex-3-enedioate <=> (3E)-2-oxohex-3-enedioate in the intracellular. R03966 (EC 5.3.2.-, 5.3.2.6), encoded by SP670_1303.

Genes: SP670_1303, SP670_2105, MetaCyc_GHX7_2135_MONOMER

Subsystem: Dioxin degradation